One subsystem of The Consensus Genome-Scale Metabolic Model of Yeast (hongzhonglu/digital_cell_course), a genome-scale metabolic model of Saccharomyces cerevisiae S288C: 10 reactions and 8 genes.

- D-ribulose 5-phosphate -> 2-hydroxy-3-oxobutyl phosphate + formate + H+ in the cytoplasm. 3,4-dihydroxy-2-butanone-4-phosphate synthase (EC 4.1.99.12), encoded by RIB3 [YDR487C]. PMID 12595523.
- 2-hydroxy-3-oxobutyl phosphate + 5-amino-6-(D-ribitylamino)uracil -> 6,7-dimethyl-8-(1-D-ribityl)lumazine + H+ + 2 H2O + phosphate in the cytoplasm. riboflavin synthase (EC 2.5.1.78), encoded by RIB4 [YOL143C]. model.S(601,738) curated (PR #222)
- 2 6,7-dimethyl-8-(1-D-ribityl)lumazine + H+ -> 5-amino-6-(D-ribitylamino)uracil + riboflavin in the cytoplasm. riboflavin synthase (EC 2.5.1.9), encoded by RIB5 [YBR256C]. model.S(601,739) curated (PR #222)
- FMN + H2O <-> phosphate + riboflavin in the cytoplasm. riboflavin-5-phosphate phosphohydrolase (EC 3.1.3.2), encoded by DIA3 [YDL024C]. added after new annotation (PR #142)
- ATP + FMN + H+ -> diphosphate + FAD in the cytoplasm. FMN adenylyltransferase (EC 2.7.7.2), encoded by FAD1 [YDL045C].
- GTP + 3 H2O -> 2,5-diamino-4-hydroxy-6-(5-phosphoribosylamino)pyrimidine + diphosphate + formate + 2 H+ in the cytoplasm. GTP cyclohydrolase II (EC 3.5.4.25), encoded by RIB1 [YBL033C].
- 2,5-diamino-4-hydroxy-6-(5-phosphoribosylamino)pyrimidine + H+ + NADPH -> 2,5-diamino-6-(5-phosphono)ribitylamino-4(3H)-pyrimidinone + NADP(+) in the cytoplasm. 2,5-diamino-6-ribosylamino-4(3H)-pyrimidinone 5'-phosphate reductase (NADPH) (EC 1.1.1.302), encoded by RIB7 [YBR153W]. PMID 9068650.
- 2,5-diamino-6-(5-phosphono)ribitylamino-4(3H)-pyrimidinone + H+ + H2O -> 5-amino-6-(5-phosphoribitylamino)uracil + ammonium in the cytoplasm. 2,5-diamino-6-ribitylamino-4(3H)-pyrimidinone 5'-phosphate deaminase (EC 3.5.4.26, 5.4.99.28), encoded by RIB2 [YOL066C]. PMID 9068650. KEGG ID curated (PR #220)
- 5-amino-6-(5-phosphoribitylamino)uracil + H2O -> 5-amino-6-(D-ribitylamino)uracil + phosphate in the cytoplasm. pyrimidine phosphatase, no gene assigned.
- ATP + FMN + H+ -> diphosphate + FAD in the mitochondrion. FMN adenylyltransferase, encoded by FAD1 [YDL045C].

Genes: RIB2, RIB7, RIB3, FAD1, RIB1, RIB4, RIB5, DIA3

Subsystem: Riboflavin metabolism